bin_10_operams (gzampieri/coco_paper): Fatty acid synthesis
Organism: an organism or community that the file does not name
14 reactions and 11 genes.
The model file names no subsystems; reactions are grouped by the subsystem or pathway that their identifiers have in BiGG, VMH, KEGG or MetaCyc, so a group may be only a fragment of its pathway.

- Acetoacetyl-ACP + 11 H+ + 3 Malonyl-[acyl-carrier protein] + 8 Nicotinamide adenine dinucleotide phosphate - reduced -> 3 Acyl carrier protein + 3 CO2 + Decanoyl-ACP (n-C10:0ACP) + 4 H2O + 8 Nicotinamide adenine dinucleotide phosphate in the cytosol. Fatty acid biosynthesis (n-C10:0), encoded by (bin_10_operams__4_221 and bin_10_operams__6_151) or (bin_10_operams__5_182 and bin_10_operams__6_151).
- Decanoyl-ACP (n-C10:0ACP) + 3 H+ + Malonyl-[acyl-carrier protein] + 2 Nicotinamide adenine dinucleotide phosphate - reduced -> Acyl carrier protein + CO2 + Dodecanoyl-ACP (n-C12:0ACP) + H2O + 2 Nicotinamide adenine dinucleotide phosphate in the cytosol. Fatty acid biosynthesis (n-C12:0), encoded by (bin_10_operams__4_221 and bin_10_operams__6_151) or (bin_10_operams__5_182 and bin_10_operams__6_151).
- Dodecanoyl-ACP (n-C12:0ACP) + 3 H+ + Malonyl-[acyl-carrier protein] + 2 Nicotinamide adenine dinucleotide phosphate - reduced -> Acyl carrier protein + CO2 + H2O + Myristoyl-ACP (n-C14:0ACP) + 2 Nicotinamide adenine dinucleotide phosphate in the cytosol. Fatty acid biosynthesis (n-C14:0), encoded by (bin_10_operams__4_221 and bin_10_operams__6_151) or (bin_10_operams__5_182 and bin_10_operams__6_151).
- 3 H+ + Malonyl-[acyl-carrier protein] + Myristoyl-ACP (n-C14:0ACP) + 2 Nicotinamide adenine dinucleotide phosphate - reduced -> Acyl carrier protein + CO2 + H2O + 2 Nicotinamide adenine dinucleotide phosphate + Palmitoyl-ACP (n-C16:0ACP) in the cytosol. Fatty acid biosynthesis (n-C16:0), encoded by (bin_10_operams__4_221 and bin_10_operams__6_151) or (bin_10_operams__5_182 and bin_10_operams__6_151).
- 3 H+ + Malonyl-[acyl-carrier protein] + 2 Nicotinamide adenine dinucleotide phosphate - reduced + Palmitoyl-ACP (n-C16:0ACP) -> Acyl carrier protein + CO2 + H2O + 2 Nicotinamide adenine dinucleotide phosphate + Octadecanoyl-ACP (n-C18:0ACP) in the cytosol. Fatty acid biosynthesis (n-C18:0), encoded by (bin_10_operams__4_221 and bin_10_operams__6_151) or (bin_10_operams__5_182 and bin_10_operams__6_151).
- 2 H+ + Malonyl-[acyl-carrier protein] + Nicotinamide adenine dinucleotide phosphate - reduced + Palmitoyl-ACP (n-C16:0ACP) -> Acyl carrier protein + CO2 + H2O + Nicotinamide adenine dinucleotide phosphate + Cis-octadec-11-enoyl-[acyl-carrier protein] (n-C18:1) in the cytosol. Fatty acid biosynthesis (n-C18:1), encoded by (bin_10_operams__4_221 and bin_10_operams__6_151) or (bin_10_operams__5_182 and bin_10_operams__6_151).
- 2 H+ + Malonyl-[acyl-carrier protein] + Nicotinamide adenine dinucleotide phosphate - reduced + Palmitoyl-ACP (n-C16:0ACP) -> (R)-3-Hydroxyoctadecanoyl-[acyl-carrier protein] + Acyl carrier protein + CO2 + Nicotinamide adenine dinucleotide phosphate in the cytosol. KAS HP2, encoded by bin_10_operams__2_272 or (bin_10_operams__4_221 and bin_10_operams__6_151) or (bin_10_operams__5_182 and bin_10_operams__6_151).
- 2 H+ + Malonyl-[acyl-carrier protein] + Myristoyl-ACP (n-C14:0ACP) + Nicotinamide adenine dinucleotide phosphate - reduced -> Acyl carrier protein + CO2 + H2O + Cis-hexadec-9-enoyl-[acyl-carrier protein] (n-C16:1) + Nicotinamide adenine dinucleotide phosphate in the cytosol. Fatty acid biosynthesis (n-C16:1), encoded by (bin_10_operams__4_221 and bin_10_operams__6_151) or (bin_10_operams__5_182 and bin_10_operams__6_151).
- 2 H+ + Malonyl-[acyl-carrier protein] + Myristoyl-ACP (n-C14:0ACP) + Nicotinamide adenine dinucleotide phosphate - reduced -> R-3-hydroxypalmitoyl-[acyl-carrier protein] + Acyl carrier protein + CO2 + Nicotinamide adenine dinucleotide phosphate in the cytosol. KAS HP, encoded by (bin_10_operams__4_221 and bin_10_operams__6_151) or (bin_10_operams__5_182 and bin_10_operams__6_151).
- Dodecanoyl-ACP (n-C12:0ACP) + 2 H+ + Malonyl-[acyl-carrier protein] + Nicotinamide adenine dinucleotide phosphate - reduced -> Acyl carrier protein + CO2 + H2O + Nicotinamide adenine dinucleotide phosphate + Cis-tetradec-7-enoyl-[acyl-carrier protein] (n-C14:1) in the cytosol. Fatty acid biosynthesis (n-C14:1), encoded by (bin_10_operams__4_221 and bin_10_operams__6_151) or (bin_10_operams__5_182 and bin_10_operams__6_151).
- Acetoacetyl-ACP + 23 H+ + 7 Malonyl-[acyl-carrier protein] + 16 Nicotinamide adenine dinucleotide phosphate - reduced -> 7 Acyl carrier protein + 7 CO2 + 8 H2O + 16 Nicotinamide adenine dinucleotide phosphate + Octadecanoyl-ACP (n-C18:0ACP) in the cytosol. C180SN, encoded by bin_10_operams__2_272.
- Acetyl-CoA + 23 H+ + 8 Malonyl-CoA + 16 Nicotinamide adenine dinucleotide phosphate - reduced -> 8 CO2 + 9 Coenzyme A + 7 H2O + 16 Nicotinamide adenine dinucleotide phosphate + Octadecanoate (n-C18:0) in the cytosol. B-ketoacyl synthetase (octadecanoate) (EC 2.3.1.41), encoded by (bin_10_operams__3_35 and bin_10_operams__9_95) or (bin_10_operams__13_15 and bin_10_operams__3_32 and bin_10_operams__3_33 and bin_10_operams__3_35) or (bin_10_operams__3_31 and bin_10_operams__3_32 and bin_10_operams__3_33 and bin_10_operams__3_35 and bin_10_operams__6_161).
- Acetyl-CoA + 22 H+ + 8 Malonyl-CoA + 15 Nicotinamide adenine dinucleotide phosphate - reduced -> 8 CO2 + 9 Coenzyme A + 7 H2O + 15 Nicotinamide adenine dinucleotide phosphate + Octadecenoate (n-C18:1) in the cytosol. B-ketoacyl synthetase (n-C18:1), encoded by (bin_10_operams__3_35 and bin_10_operams__9_95) or (bin_10_operams__13_15 and bin_10_operams__3_32 and bin_10_operams__3_33 and bin_10_operams__3_35) or (bin_10_operams__3_31 and bin_10_operams__3_32 and bin_10_operams__3_33 and bin_10_operams__3_35 and bin_10_operams__6_161).
- Acetyl-CoA + 19 H+ + 7 Malonyl-CoA + 13 Nicotinamide adenine dinucleotide phosphate - reduced -> 7 CO2 + 8 Coenzyme A + 6 H2O + Hexadecenoate (n-C16:1) + 13 Nicotinamide adenine dinucleotide phosphate in the cytosol. B-ketoacyl synthetase (n-C16:1), encoded by (bin_10_operams__3_35 and bin_10_operams__9_95) or (bin_10_operams__13_15 and bin_10_operams__3_32 and bin_10_operams__3_33 and bin_10_operams__3_35) or (bin_10_operams__3_31 and bin_10_operams__3_32 and bin_10_operams__3_33 and bin_10_operams__3_35 and bin_10_operams__6_161).

Genes: bin_10_operams__4_221, bin_10_operams__6_151, bin_10_operams__5_182, bin_10_operams__2_272, bin_10_operams__3_35, bin_10_operams__9_95, bin_10_operams__13_15, bin_10_operams__3_32, bin_10_operams__3_33, bin_10_operams__3_31, bin_10_operams__6_161